A KEGG organism pathway
Organism: Francisella philomiragia GA01-2801 (Prokaryotes > Bacteria > other Gammaproteobacteria > Francisella)
Projected from a reference pathway through KEGG orthologs, so not all of it need apply to this organism.

Reactions:
  3-Hydroxyanthranilate => Cinnavalininate. 2 3-Hydroxyanthranilate + 4 Oxygen <=> Cinnavalininate + 2 Superoxide + 2 Hydrogen peroxide + 2 H+ (R02670, EC 1.11.1.21). Catalysed by catalase-peroxidase: katG (LA02_1814).
  Indolepyruvate => Indole-3-acetaldehyde. Indolepyruvate <=> Indole-3-acetaldehyde + CO2 (R01974, EC 4.1.1.74). Catalysed by indolepyruvate decarboxylase: LA02_567.
  2-Oxoadipate => Glutaryl-CoA. 2-Oxoadipate + CoA + NAD+ <=> Glutaryl-CoA + CO2 + NADH + H+ (R01933, EC 1.2.1.-). Catalysed by dihydrolipoyl dehydrogenase: lpdA (LA02_806); 2-oxoglutarate dehydrogenase E2 component (dihydrolipoamide succinyltransferase): sucB (LA02_277).

This pathway is Tryptophan metabolism - Francisella philomiragia GA01-2801.
KEGG pathway fpj00380
Class: Metabolism > Amino acid metabolism
